Dyadobacter_sp_SG02 (AuReMe/HoloInteract): thiamine formation from pyrithiamine and oxythiamine (yeast)
Organism: Dyadobacter sp. SG02
6 reactions and 6 genes.

reaction | equation | compartment | EC | gene rule | PMID
RXN-14857: thiaminase II | pyrithiamine + H2O + an oxidized electron carrier -> 4-amino-2-methyl-5-pyrimidinemethanol + 2-(2-methylpyridin-3-yl)ethanol + a reduced two electron carrier | cytosol | - | BMW93_RS03255 | -
OHMETPYRKIN-RXN: bifunctional hydroxymethylpyrimidine kinase/phosphomethylpyrimidine kinase | ATP + 4-amino-2-methyl-5-pyrimidinemethanol -> H+ + ADP + 4-amino-2-methyl-5-(phosphooxymethyl)pyrimidine | cytosol | - | BMW93_RS03260 | -
PYRIMSYN3-RXN: bifunctional hydroxymethylpyrimidine kinase/phosphomethylpyrimidine kinase | 4-amino-2-methyl-5-(phosphooxymethyl)pyrimidine + ATP -> 4-amino-2-methyl-5-(diphosphooxymethyl)pyrimidine + ADP | cytosol | - | BMW93_RS03260 | -
THI-P-SYN-RXN: secondary thiamine-phosphate synthase enzyme YjbQ | 4-methyl-5-(2-phosphooxyethyl)thiazole + 4-amino-2-methyl-5-(diphosphooxymethyl)pyrimidine + H+ -> thiamine phosphate + diphosphate | cytosol | - | (BMW93_RS03265) or (BMW93_RS16700) or (BMW93_RS13655) | -
RXN-14858: thiaminase II | oxythiamine + H2O -> 5-(2-hydroxyethyl)-4-methylthiazole + 5-(hydroxymethyl)-2-methyl-4(1H)-pyrimidinone + H+ | cytosol | - | BMW93_RS03255 | -
THIAZOLSYN3-RXN: hydroxyethylthiazole kinase | ATP + 5-(2-hydroxyethyl)-4-methylthiazole -> H+ + ADP + 4-methyl-5-(2-phosphooxyethyl)thiazole | cytosol | - | BMW93_RS03270 | -